iRC1080_updated (Total-RD/BioModTool): Nitrogen metabolism
Organism: an organism or community that the file does not name
22 reactions and 27 genes.

1. asparagine synthase (glutamine-hydrolysing) (ASPS)
   L-Aspartate + ATP + L-Glutamine + H2O => AMP + L-Asparagine + L-Glutamate + H+ + Diphosphate  (cytosol)
   Genes: CRv4_Au5.s1.g1056.t1 or CRv4_Au5.s7.g13855.t1

2. asparaginase (ASPSE), EC 3.5.1.1, 3.5.1.38, 3.5.5.4
   L-Asparagine + H+ + H2O => L-Aspartate + Ammonium  (glyoxysome)
   Genes: CRv4_Au5.s13.g4589.t1 or CRv4_Au5.s8.g15168.t1

3. glutamate---ammonia ligase, mitochondria (GALm), EC 6.3.1.2
   ATP + L-Glutamate + Ammonium => ADP + L-Glutamine + H+ + Phosphate  (mitochondria)

4. acetamidase (AMID)
   acetamide + H2O => Acetate + H+ + Ammonium  (cytosol)
   Genes: CRv4_Au5.s2.g8866.t1 or CRv4_Au5.s18.g7992.t1

5. carbamoyl-phosphate synthase (ammonia) (CPS), EC 6.3.4.16
   2 ATP + CO2 + H2O + Ammonium => 2 ADP + Carbamoyl phosphate + 3 H+ + Phosphate  (chloroplast)
   Genes: CRv4_Au5.s28.g10053.t1

6. formamidase (FORA), EC 3.5.1.49
   Formamide + H2O => Formate + H+ + Ammonium  (cytosol)
   Genes: CRv4_Au5.s16.g6887.t1

7. glycine synthase (GLYS)
   CO2 + 5,10-Methylenetetrahydrofolate + NADH + Ammonium => Glycine + NAD+ + 5,6,7,8-Tetrahydrofolate  (mitochondria)
   Genes: (CRv4_Au5.s10.g816.t1 and CRv4_Au5.s12.g4121.t1) or (CRv4_Au5.s10.g816.t1 and CRv4_Au5.s3.g11019.t1)

8. nitrite reductase (NO-forming) (NITR(NO))
   Ferrocytochrome c + 2 H+ + Nitrite => Ferricytochrome c + H2O + Nitric oxide  (chloroplast)
   Genes: (CRv4_Au5.s8.g14676.t1 and CRv4_Au5.s16.g6082.t1) or (CRv4_Au5.s8.g14676.t1 and CRv4_Au5.s16.g6473.t1)

9. Ammonia:ferredoxin oxidoreductase (NO2R), EC 1.7.7.1
   6 Reduced ferredoxin + Nitrite => 6 Oxidized ferredoxin + 4 H+ + 2 H2O + Ammonium  (chloroplast)
   Genes: (CRv4_Au5.s9.g15689.t1 and CRv4_Au5.s16.g6229.t1) or (CRv4_Au5.s9.g15689.t1 and CRv4_Au5.s17.g7064.t1) or (CRv4_Au5.s9.g15689.t1 and CRv4_Au5.s3.g10824.t1) or (CRv4_Au5.s9.g15689.t1 and CRv4_Au5.s6.g13523.t1) or (CRv4_Au5.s9.g15689.t1 and CRv4_Au5.s7.g14133.t1)

10. nitric oxide, NADH2:oxygen oxidoreductase (NODOx), EC 1.14.12.17
   NADH + 2 Nitric oxide + 2 O2 => H+ + NAD+ + 2 Nitrate  (cytosol)
   Genes: CRv4_Au5.s1.g981.t1

11. nitrate reductase (NADH) (NITR), EC 1.7.1.1, 1.7.1.2
   H+ + NADH + Nitrate => H2O + NAD+ + Nitrite  (cytosol)
   Genes: CRv4_Au5.s9.g15693.t1

12. nitric oxide, NADPH2:oxygen oxidoreductase (NODOy), EC 1.14.12.17
   NADPH + 2 Nitric oxide + 2 O2 => H+ + NADP+ + 2 Nitrate  (cytosol)
   Genes: CRv4_Au5.s1.g981.t1

13. urea carboxylase, mitochondria (URCBm), EC 6.3.4.6
   ATP + Bicarbonate + Urea => ADP + Allophanate + 2 H+ + Phosphate  (mitochondria)
   Genes: CRv4_Au5.s8.g14666.t1

14. histidase (HISD)
   L-Histidine => Ammonium + Urocanate  (cytosol)
   Genes: CRv4_Au5.s2.g9642.t1

15. urocanase (URCN), EC 4.2.1.49
   H2O + Urocanate => 4-Imidazolone-5-propanoate + H+  (cytosol)

16. 4-oxoglutaramate generation (non-enzymatic) (OGMG)
   4-Imidazolone-5-propanoate + H+ + 3 H2O + 2 NAD+ => 4-oxoglutaramate + Formate + 2 NADH + Ammonium  (cytosol)

17. Hydrolysis (non-enzymatic) (HYNE)
   4-oxoglutaramate + H2O => 2-Oxoglutarate + Ammonium  (cytosol)

18. glutamate---ammonia ligase, chloroplast (GALh), EC 6.3.1.2
   ATP + L-Glutamate + Ammonium => ADP + L-Glutamine + H+ + Phosphate  (chloroplast)
   Genes: CRv4_Au5.s12.g3676.t1 or CRv4_Au5.s12.g3677.t1

19. glutamate synthase (NADH) (GLUS), EC 1.4.1.14
   2-Oxoglutarate + L-Glutamine + H+ + NADH => 2 L-Glutamate + NAD+  (chloroplast)
   Genes: CRv4_Au5.s13.g4905.t1

20. glutamate dehydrogenase (GDH), EC 1.4.1.2, 1.4.1.3, 1.4.1.4
   L-Glutamate + H2O + NAD+ => 2-Oxoglutarate + H+ + NADH + Ammonium  (chloroplast)

21. glutamate synthase (NADPH) (GLUS(nadph))
   2-Oxoglutarate + L-Glutamine + H+ + NADPH => 2 L-Glutamate + NADP+  (chloroplast)
   Genes: CRv4_Au5.s13.g4905.t1

22. glutamate dehydrogenase [NAD(P)+] (GDH(nadp))
   L-Glutamate + H2O + NADP+ => 2-Oxoglutarate + H+ + NADPH + Ammonium  (chloroplast)